One subsystem of iCyp752 (Fxe/biomodels), a genome-scale metabolic model of an organism or community that the file does not name: 3 reactions and 3 genes.
The model file names no subsystems; reactions are grouped by the subsystem or pathway that their identifiers have in BiGG, VMH, KEGG or MetaCyc, so a group may be only a fragment of its pathway.

1. Undecaprenyl-diphosphate phosphohydrolase, EC 3.6.1.27
   H2O + Bactoprenyl diphosphate -> H+ + Phosphate + Undecaprenylphosphate  (cytosol)
   Genes: PCC8801_2864

2. UDPMurAc(oyl-L-Ala-D-gamma-Glu-L-Lys-D-Ala-D-Ala):undecaprenyl-, EC 2.7.8.13
   UDP-N-acetylmuramoyl-L-alanyl-D-glutamyl-6-carboxy-L-lysyl-D-alanyl- D-alanine + Undecaprenylphosphate -> Undecaprenyl-diphospho-N-acetylmuramoyl-L-alanyl-D-glutamyl-meso-2-6-diaminopimeloyl-D-alanyl-D-alanine + UMP  (cytosol)
   Genes: PCC8801_4365

3. UDP-N-acetylglucosamine-N-acetylmuramyl-(pentapeptide)pyrophosphoryl-undecaprenol N-acetylglucosamine transferase, EC 2.4.1.227
   UDP-N-acetylglucosamine + Undecaprenyl-diphospho-N-acetylmuramoyl-L-alanyl-D-glutamyl-meso-2-6-diaminopimeloyl-D-alanyl-D-alanine -> H+ + UDP + Undecaprenyl-diphospho-N-acetylmuramoyl--N-acetylglucosamine-L-ala-D-glu-meso-2-6-diaminopimeloyl-D-ala-D-ala  (cytosol)
   Genes: PCC8801_4117

Subsystem: Peptidoglycan biosynthesis